platelet (rlecover007/CHEME7700_FinalProject): Fatty Acid Metabolism
Organism: Homo sapiens
4 reactions and 5 genes.

reaction | equation | compartment | EC | gene rule | PMID
ACCOAC: acetyl-CoA carboxylase | Acetyl-CoA + ATP + Bicarbonate -> ADP + H+ + Malonyl-CoA + Phosphate | cytoplasm | 6.4.1.2 | (ACACA and ACACB) or (ACACA) or (ACACB and ACACA) or (ACACB and ACACA) or (ACACA) or (ACACA and ACACB) or (ACACA) or (ACACA) or (ACACA and ACACB) or (ACACA) | -
ACOAO7p: acyl-CoA oxidase (hexadecanoyl-CoA), peroxisomal | O2 + Palmitoyl-CoA (n-C16:0CoA) -> Hydrogen peroxide + trans-Hexadec-2-enoyl-CoA | peroxisome | - | (ACOX1) or (ACOX1) | -
CSNATp: carnitine O-acetyltransferase, reverse direction, peroxisomal | Acetyl-CoA + L-Carnitine <-> O-Acetylcarnitine + CoA | peroxisome | 2.3.1.7 | CRAT | -
FA160ACPH: fatty-acyl-ACP hydrolase | H2O + Palmitoyl-ACP (n-C16:0ACP) <-> acyl carrier protein + H+ + Hexadecanoate (n-C16:0) | cytoplasm | - | OLAH | -

Genes: ACACA, ACACB, ACOX1, CRAT, OLAH